Pathway: Caprolactam degradation - Nocardioides sp. LMS-CY
KEGG pathway nocl00930
Organism: Nocardioides sp. LMS-CY (Prokaryotes > Bacteria > Actinomycetota > Nocardioides)
Derived from the reference map by orthology, which does not show that the pathway is active here.
Only part of this genome's gene assignments is listed here.
Class: Metabolism > Xenobiotics biodegradation and metabolism

## Reactions
* 5-Carboxy-2-pentenoyl-CoA => (3S)-3-Hydroxyadipyl-CoA. 5-Carboxy-2-pentenoyl-CoA + H2O <=> (3S)-3-Hydroxyadipyl-CoA (R06942, EC 4.2.1.17). Catalysed by enoyl-CoA hydratase: KM427_17860, KM427_19025, KM427_20975; 3-hydroxyacyl-CoA dehydrogenase / enoyl-CoA hydratase / 3-hydroxybutyryl-CoA epimerase: KM427_24580.
* (3S)-3-Hydroxyadipyl-CoA => 3-Oxoadipyl-CoA. (3S)-3-Hydroxyadipyl-CoA + NAD+ <=> 3-Oxoadipyl-CoA + NADH + H+ (R06941, EC 1.1.1.35). Catalysed by 3-hydroxyacyl-CoA dehydrogenase / enoyl-CoA hydratase / 3-hydroxybutyryl-CoA epimerase: KM427_24580.
